Glycolysis / Gluconeogenesis in Gardnerella vaginalis 409-05
Subsystem of KBase model GCF_000025205.1, a genome-scale metabolic model of Gardnerella vaginalis 409-05. It holds 11 reactions and 12 genes.
The model file names no subsystems; reactions are grouped by the subsystem or pathway that their identifiers have in BiGG, VMH, KEGG or MetaCyc, so a group may be only a fragment of its pathway.

reaction | equation | compartment | EC | gene rule | PMID
rxn00781_c0: D-Glyceraldehyde-3-phosphate:NAD+ oxidoreductase(phosphorylating) | NAD + Phosphate + Glyceraldehyde3-phosphate <=> NADH + H+ + 1,3-Bisphospho-D-glycerate | cytosol | 1.2.1.12, 1.2.1.59 | HMPREF0424_RS02285 | -
rxn01100_c0: ATP:3-phospho-D-glycerate 1-phosphotransferase | ATP + 3-Phosphoglycerate <=> ADP + 1,3-Bisphospho-D-glycerate | cytosol | 2.7.2.3 | HMPREF0424_RS04405 | -
rxn00499_c0: (S)-Lactate:NAD+ oxidoreductase | NAD + L-Lactate <=> NADH + Pyruvate + H+ | cytosol | 1.1.1.27 | HMPREF0424_RS03200 and HMPREF0424_RS02815 | -
rxn00148_c0: ATP:pyruvate 2-O-phosphotransferase | ATP + Pyruvate <=> ADP + Phosphoenolpyruvate + H+ | cytosol | 2.7.1.40 | HMPREF0424_RS02930 | -
rxn00459_c0: 2-phospho-D-glycerate hydro-lyase (phosphoenolpyruvate-forming) | 2-Phospho-D-glycerate <=> H2O + Phosphoenolpyruvate | cytosol | 4.2.1.11 | HMPREF0424_RS03195 | -
rxn00747_c0: D-glyceraldehyde-3-phosphate aldose-ketose-isomerase | Glyceraldehyde3-phosphate <=> Glycerone-phosphate | cytosol | 5.3.1.1 | HMPREF0424_RS04400 | -
rxn01106_c0: 2-Phospho-D-glycerate 2,3-phosphomutase | 2-Phospho-D-glycerate <=> 3-Phosphoglycerate | cytosol | 5.4.2.1, 5.4.2.11, 5.4.2.12 | HMPREF0424_RS01935 | -
rxn00543_c0: Ethanol:NAD+ oxidoreductase | NAD + Ethanol <=> NADH + H+ + Acetaldehyde | cytosol | 1.1.1.1, 1.1.1.71 | HMPREF0424_RS01255 | -
rxn00704_c0: alpha-D-Glucose 1-phosphate 1,6-phosphomutase | Glucose-1-phosphate <=> D-glucose-6-phosphate | cytosol | 5.4.2.2, 5.4.2.5 | HMPREF0424_RS02860 and HMPREF0424_RS01490 | -
rxn01977_c0: alpha-D-Glucose 6-phosphate ketol-isomerase | D-glucose-6-phosphate <=> beta-D-Glucose 6-phosphate | cytosol | 5.1.3.15, 5.3.1.9 | HMPREF0424_RS01705 | -
rxn02380_c0: beta-D-Glucose 6-phosphate ketol-isomerase | beta-D-Glucose 6-phosphate <=> D-fructose-6-phosphate | cytosol | 5.3.1.9 | HMPREF0424_RS01705 | -

Genes: HMPREF0424_RS02930, HMPREF0424_RS02285, HMPREF0424_RS01705, HMPREF0424_RS03200, HMPREF0424_RS02815, HMPREF0424_RS04400, HMPREF0424_RS04405, HMPREF0424_RS01935, HMPREF0424_RS01255, HMPREF0424_RS03195, HMPREF0424_RS02860, HMPREF0424_RS01490